Lysine biosynthesis - Calothrix sp. PCC 7507
KEGG pathway calo00300
Organism: Calothrix sp. PCC 7507 (Prokaryotes > Bacteria > Cyanobacteriota > Calothrix)
Genes are placed on KEGG's reference pathway by orthology. The organism may not use every step.
Class: Metabolism > Amino acid metabolism

Lysine biosynthesis, DAP aminotransferase pathway, aspartate => lysine (module M00527, complete in this genome):
(1) L-Aspartate => 4-Phospho-L-aspartate. ATP + L-Aspartate <=> ADP + 4-Phospho-L-aspartate (R00480, EC 2.7.2.4). Catalysed by aspartate kinase: Cal7507_5160.
(2) 4-Phospho-L-aspartate => L-Aspartate 4-semialdehyde. L-Aspartate 4-semialdehyde + Orthophosphate + NADP+ <=> 4-Phospho-L-aspartate + NADPH + H+ (R02291, EC 1.2.1.11). Catalysed by aspartate-semialdehyde dehydrogenase: Cal7507_4846.
(3) L-Aspartate 4-semialdehyde => (2S,4S)-4-Hydroxy-2,3,4,5-tetrahydrodipicolinate. L-Aspartate 4-semialdehyde + Pyruvate <=> (2S,4S)-4-Hydroxy-2,3,4,5-tetrahydrodipicolinate + H2O (R10147, EC 4.3.3.7). Catalysed by 4-hydroxy-tetrahydrodipicolinate synthase: Cal7507_4845.
(4) (2S,4S)-4-Hydroxy-2,3,4,5-tetrahydrodipicolinate => 2,3,4,5-Tetrahydrodipicolinate. 2,3,4,5-Tetrahydrodipicolinate + NAD+ + H2O <=> (2S,4S)-4-Hydroxy-2,3,4,5-tetrahydrodipicolinate + NADH + H+ (R04198, EC 1.17.1.8). Catalysed by 4-hydroxy-tetrahydrodipicolinate reductase: Cal7507_2497. Alternatively: 2,3,4,5-Tetrahydrodipicolinate + NADP+ + H2O <=> (2S,4S)-4-Hydroxy-2,3,4,5-tetrahydrodipicolinate + NADPH + H+ (R04199, EC 1.17.1.8). Catalysed by 4-hydroxy-tetrahydrodipicolinate reductase: Cal7507_2497.
(5) 2,3,4,5-Tetrahydrodipicolinate <=> LL-2,6-Diaminoheptanedioate. LL-2,6-Diaminoheptanedioate + 2-Oxoglutarate <=> 2,3,4,5-Tetrahydrodipicolinate + L-Glutamate + H2O (R07613, EC 2.6.1.83). Catalysed by LL-diaminopimelate aminotransferase: Cal7507_1018, Cal7507_1023, Cal7507_2942.
(6) LL-2,6-Diaminoheptanedioate <=> meso-2,6-Diaminoheptanedioate (R02735, EC 5.1.1.7). Catalysed by diaminopimelate epimerase: Cal7507_5989.
(7) meso-2,6-Diaminoheptanedioate => L-Lysine. meso-2,6-Diaminoheptanedioate <=> L-Lysine + CO2 (R00451, EC 4.1.1.20). Catalysed by diaminopimelate decarboxylase: Cal7507_2552.

Further reactions:
* 2-Oxoadipate <=> L-2-Aminoadipate. L-2-Aminoadipate + 2-Oxoglutarate <=> 2-Oxoadipate + L-Glutamate (R01939, EC 2.6.1.39). Catalysed by 2-aminoadipate transaminase: Cal7507_2335.
* N-Succinyl-2-L-amino-6-oxoheptanedioate <=> N-Succinyl-LL-2,6-diaminoheptanedioate. N-Succinyl-LL-2,6-diaminoheptanedioate + 2-Oxoglutarate <=> N-Succinyl-2-L-amino-6-oxoheptanedioate + L-Glutamate (R04475, EC 2.6.1.17). Catalysed by acetylornithine/N-succinyldiaminopimelate aminotransferase: Cal7507_0854.
* meso-2,6-Diaminoheptanedioate => UDP-N-acetylmuramoyl-L-alanyl-gamma-D-glutamyl-meso-2,6-diaminopimelate. ATP + UDP-N-acetylmuramoyl-L-alanyl-D-glutamate + meso-2,6-Diaminoheptanedioate <=> ADP + Orthophosphate + UDP-N-acetylmuramoyl-L-alanyl-gamma-D-glutamyl-meso-2,6-diaminopimelate (R02788, EC 6.3.2.13). Catalysed by UDP-N-acetylmuramoyl-L-alanyl-D-glutamate--2,6-diaminopimelate ligase: Cal7507_4027.
* UDP-N-acetylmuramoyl-L-alanyl-gamma-D-glutamyl-meso-2,6-diaminopimelate => UDP-N-acetylmuramoyl-L-alanyl-D-glutamyl-6-carboxy-L-lysyl-D-alanyl-D-alanine. ATP + UDP-N-acetylmuramoyl-L-alanyl-gamma-D-glutamyl-meso-2,6-diaminopimelate + D-Alanyl-D-alanine <=> ADP + Orthophosphate + UDP-N-acetylmuramoyl-L-alanyl-D-glutamyl-6-carboxy-L-lysyl-D-alanyl-D-alanine (R04617, EC 6.3.2.10). Catalysed by UDP-N-acetylmuramoyl-tripeptide--D-alanyl-D-alanine ligase: Cal7507_3448.
* L-Homoserine <=> L-Aspartate 4-semialdehyde. L-Homoserine + NAD+ <=> L-Aspartate 4-semialdehyde + NADH + H+ (R01773, EC 1.1.1.3). Catalysed by homoserine dehydrogenase: Cal7507_2864.
* L-Homoserine <=> L-Aspartate 4-semialdehyde. L-Homoserine + NADP+ <=> L-Aspartate 4-semialdehyde + NADPH + H+ (R01775, EC 1.1.1.3). Catalysed by homoserine dehydrogenase: Cal7507_2864.

Compounds on the reference map, across all species:
Acetyl-CoA; 2-Oxoglutarate; L-Lysine; L-Aspartate; L-Homoserine; 2-Oxoadipate; L-Aspartate 4-semialdehyde; N6-(L-1,3-Dicarboxypropyl)-L-lysine; LL-2,6-Diaminoheptanedioate; meso-2,6-Diaminoheptanedioate; L-2-Aminoadipate; (R)-2-Hydroxybutane-1,2,4-tricarboxylate; 4-Phospho-L-aspartate; L-2-Amino-6-oxoheptanedioate; 2,3,4,5-Tetrahydrodipicolinate; (Z)-But-1-ene-1,2,4-tricarboxylate; L-2-Aminoadipate 6-semialdehyde; N6-Acetyl-LL-2,6-diaminoheptanedioate; N-Succinyl-LL-2,6-diaminoheptanedioate; N-Succinyl-2-L-amino-6-oxoheptanedioate; UDP-N-acetylmuramoyl-L-alanyl-gamma-D-glutamyl-meso-2,6-diaminopimelate; UDP-N-acetylmuramoyl-L-alanyl-D-glutamyl-6-carboxy-L-lysyl-D-alanyl-D-alanine; alpha-Aminoadipoyl-S-acyl enzyme; N-Acetyl-L-2-amino-6-oxopimelate; L-2-Aminoadipate adenylate; Homoisocitrate; L-Pyrrolysine; LysW-gamma-L-alpha-aminoadipate; LysW-gamma-L-alpha-aminoadipyl 6-phosphate; LysW-gamma-L-alpha-aminoadipate 6-semialdehyde; LysW-gamma-L-lysine; (2S,4S)-4-Hydroxy-2,3,4,5-tetrahydrodipicolinate; (2R,3R)-3-Methylornithine; (2R,3R)-3-Methylornithinyl-N6-lysine; (2R,3R)-3-Methylglutamyl-5-semialdehyde-N6-lysine

Modules complete in this genome:
* Lysine biosynthesis, DAP aminotransferase pathway, aspartate => lysine (M00527)

Related pathways:
* Glycolysis / Gluconeogenesis; Citrate cycle (TCA cycle); Alanine, aspartate and glutamate metabolism; Glycine, serine and threonine metabolism; Lysine degradation; Peptidoglycan biosynthesis; Pyruvate metabolism
